GCA_000010425.1 (dienerlab/2026_strain_course): sulfolactate degradation III
Organism: an organism or community that the file does not name
7 reactions and 2 genes.

1. L-Aspartate:2-oxoglutarate aminotransferase (rxn00260_c0), EC 2.6.1.1, 2.6.1.57, 2.6.1.27
   2-Oxoglutarate + L-Aspartate ⇌ L-Glutamate + Oxaloacetate  (cytosol)
   Genes: AP009256_1_205 or AP009256_1_254
   KEGG R00355; MetaNetX MNXR96079

2. L-Phenylalanine:2-oxoglutarate aminotransferase (rxn00493_c0), EC 2.6.1.1, 2.6.1.57, 2.6.1.27
   2-Oxoglutarate + L-Phenylalanine ⇌ L-Glutamate + Phenylpyruvate  (cytosol)
   Genes: AP009256_1_205 or AP009256_1_254
   MetaNetX MNXR102631

3. L-Tyrosine:2-oxoglutarate aminotransferase (rxn00527_c0), EC 2.6.1.1, 2.6.1.57, 2.6.1.27
   2-Oxoglutarate + L-Tyrosine ⇌ L-Glutamate + p-hydroxyphenylpyruvate  (cytosol)
   Genes: AP009256_1_205 or AP009256_1_254
   KEGG R00734; MetaNetX MNXR105000

4. L-Cysteine:2-oxoglutarate aminotransferase (rxn00647_c0), EC 2.6.1.1, 2.6.1.57, 2.6.1.27
   2-Oxoglutarate + L-Cysteine ⇌ L-Glutamate + Mercaptopyruvate  (cytosol)
   Genes: AP009256_1_205 or AP009256_1_254
   KEGG R00895, R00896; MetaNetX MNXR96990

5. L-Cysteate:2-oxoglutarate aminotransferase (rxn01757_c0), EC 2.6.1.1, 2.6.1.57, 2.6.1.27
   2-Oxoglutarate + L-Cysteate ⇌ L-Glutamate + 3-Sulfopyruvate  (cytosol)
   Genes: AP009256_1_205 or AP009256_1_254
   KEGG R02433; MetaNetX MNXR95161

6. 3-Sulfino-L-alanine:2-oxoglutarate aminotransferase (rxn01906_c0), EC 2.6.1.1, 2.6.1.57, 2.6.1.27
   2-Oxoglutarate + 3-Sulfinoalanine ⇌ L-Glutamate + 3-Sulfinopyruvate  (cytosol)
   Genes: AP009256_1_205 or AP009256_1_254
   KEGG R02619; MetaNetX MNXR107620

7. L-erythro-4-Hydroxyglutamate:2-oxoglutarate aminotransferase (rxn15507_c0), EC 2.6.1.1, 2.6.1.57, 2.6.1.27
   2-Oxoglutarate + (2S,4R)-2-amino-4-hydroxypentanedioate ⇌ L-Glutamate + (2R)-2-hydroxy-4-oxopentanedioate  (cytosol)
   Genes: AP009256_1_205 or AP009256_1_254

Genes: AP009256_1_205, AP009256_1_254